One subsystem of blankName (bioengtaltech/eciYali5-GEM), a genome-scale metabolic model of Yarrowia lipolytica CLIB122: 56 reactions.

reaction | equation | compartment | EC | gene rule | PMID
coenzyme A: cytoplasm to LP | CoA [cytoplasm] => CoA [lipid particle] | several | - | - | -
coenzyme A: cytoplasm to LP (reversible) | CoA [lipid particle] => CoA [cytoplasm] | several | - | - | -
NADPH transport, cytoplasm-lipid particle | NADPH [cytoplasm] => NADPH [lipid particle] | several | - | - | -
NADPH transport, cytoplasm-lipid particle (reversible) | NADPH [lipid particle] => NADPH [cytoplasm] | several | - | - | -
ATP transport, cytoplasm-lipid particle | ATP [cytoplasm] => ATP [lipid particle] | several | - | - | -
ATP transport, cytoplasm-lipid particle (reversible) | ATP [lipid particle] => ATP [cytoplasm] | several | - | - | -
AMP transport, cytoplasm-lipid particle | AMP [cytoplasm] => AMP [lipid particle] | several | - | - | -
AMP transport, cytoplasm-lipid particle (reversible) | AMP [lipid particle] => AMP [cytoplasm] | several | - | - | -
diphosphate transport, cytoplasm-lipid particle | diphosphate [cytoplasm] => diphosphate [lipid particle] | several | - | - | -
diphosphate transport, cytoplasm-lipid particle (reversible) | diphosphate [lipid particle] => diphosphate [cytoplasm] | several | - | - | -
H2O transport, cytoplasm-lipid particle | H2O [cytoplasm] => H2O [lipid particle] | several | - | - | -
H2O transport, cytoplasm-lipid particle (reversible) | H2O [lipid particle] => H2O [cytoplasm] | several | - | - | -
ergosterol transport | ergosterol [cytoplasm] => ergosterol [lipid particle] | several | - | - | -
ergosterol transport (reversible) | ergosterol [lipid particle] => ergosterol [cytoplasm] | several | - | - | -
H+ diffusion | H+_p+1 [cytoplasm] => H+_p+1 [lipid particle] | several | - | - | -
H+ diffusion (reversible) | H+_p+1 [lipid particle] => H+_p+1 [cytoplasm] | several | - | - | -
hexadecanoate (n-C16:0) transport, cytoplasm-lipid particle | palmitate [cytoplasm] => palmitate [lipid particle] | several | - | - | -
hexadecanoate (n-C16:0) transport, cytoplasm-lipid particle (reversible) | palmitate [lipid particle] => palmitate [cytoplasm] | several | - | - | -
hexadecenoate (n-C16:1) transport, cytoplasm-lipid particle | palmitoleate [cytoplasm] => palmitoleate [lipid particle] | several | - | - | -
hexadecenoate (n-C16:1) transport, cytoplasm-lipid particle (reversible) | palmitoleate [lipid particle] => palmitoleate [cytoplasm] | several | - | - | -
octadecanoate (n-C18:0) transport, cytoplasm-lipid particle | stearate [cytoplasm] => stearate [lipid particle] | several | - | - | -
octadecanoate (n-C18:0) transport, cytoplasm-lipid particle (reversible) | stearate [lipid particle] => stearate [cytoplasm] | several | - | - | -
octadecenoate (n-C18:1) transport, cytoplasm-lipid particle | oleate [cytoplasm] => oleate [lipid particle] | several | - | - | -
octadecenoate (n-C18:1) transport, cytoplasm-lipid particle (reversible) | oleate [lipid particle] => oleate [cytoplasm] | several | - | - | -
lauroyl-CoA transport, cytoplasm-lipid particle | lauroyl-CoA [cytoplasm] => lauroyl-CoA [lipid particle] | several | - | - | -
lauroyl-CoA transport, cytoplasm-lipid particle (reversible) | lauroyl-CoA [lipid particle] => lauroyl-CoA [cytoplasm] | several | - | - | -
myristoyl-CoA transport, cytoplasm-lipid particle | myristoyl-CoA [cytoplasm] => myristoyl-CoA [lipid particle] | several | - | - | -
myristoyl-CoA transport, cytoplasm-lipid particle (reversible) | myristoyl-CoA [lipid particle] => myristoyl-CoA [cytoplasm] | several | - | - | -
palmitoyl-CoA transport, cytoplasm-lipid particle | palmitoyl-CoA [cytoplasm] => palmitoyl-CoA [lipid particle] | several | - | - | -
palmitoyl-CoA transport, cytoplasm-lipid particle (reversible) | palmitoyl-CoA [lipid particle] => palmitoyl-CoA [cytoplasm] | several | - | - | -
palmitoleoyl-CoA transport, cytoplasm-lipid particle | palmitoleoyl-CoA [cytoplasm] => palmitoleoyl-CoA [lipid particle] | several | - | - | -
palmitoleoyl-CoA transport, cytoplasm-lipid particle (reversible) | palmitoleoyl-CoA [lipid particle] => palmitoleoyl-CoA [cytoplasm] | several | - | - | -
stearoyl-CoA transport, cytoplasm-lipid particle | stearoyl-CoA [cytoplasm] => stearoyl-CoA [lipid particle] | several | - | - | -
stearoyl-CoA transport, cytoplasm-lipid particle (reversible) | stearoyl-CoA [lipid particle] => stearoyl-CoA [cytoplasm] | several | - | - | -
oleoyl-CoA transport, cytoplasm-lipid particle | oleoyl-CoA [cytoplasm] => oleoyl-CoA [lipid particle] | several | - | - | -
oleoyl-CoA transport, cytoplasm-lipid particle (reversible) | oleoyl-CoA [lipid particle] => oleoyl-CoA [cytoplasm] | several | - | - | -
glycerol 3-phosphate transport, cytoplasm-lipid particle | glycerol 3-phosphate [cytoplasm] => glycerol 3-phosphate [lipid particle] | several | - | - | -
glycerol 3-phosphate transport, cytoplasm-lipid particle (reversible) | glycerol 3-phosphate [lipid particle] => glycerol 3-phosphate [cytoplasm] | several | - | - | -
dihydroxyacetone phosphate transport, cytoplasm-lipid particle | dihydroxyacetone phosphate [cytoplasm] => dihydroxyacetone phosphate [lipid particle] | several | - | - | -
dihydroxyacetone phosphate transport, cytoplasm-lipid particle (reversible) | dihydroxyacetone phosphate [lipid particle] => dihydroxyacetone phosphate [cytoplasm] | several | - | - | -
NADP(+) transport, cytoplasm-lipid particle | NADP(+) [cytoplasm] => NADP(+) [lipid particle] | several | - | - | -
NADP(+) transport, cytoplasm-lipid particle (reversible) | NADP(+) [lipid particle] => NADP(+) [cytoplasm] | several | - | - | -
diglyceride transport, cytoplasm-lipid particle | diglyceride [cytoplasm] => diglyceride [lipid particle] | several | - | - | -
diglyceride transport, cytoplasm-lipid particle (reversible) | diglyceride [lipid particle] => diglyceride [cytoplasm] | several | - | - | -
glycerol transport, lipid particle-cytoplasm | glycerol [lipid particle] => glycerol [cytoplasm] | several | - | - | -
glycerol transport, lipid particle-cytoplasm (reversible) | glycerol [cytoplasm] => glycerol [lipid particle] | several | - | - | -
docosanoyl-CoA transport, lipid particle-cytoplasm | docosanoyl-CoA [lipid particle] => docosanoyl-CoA [cytoplasm] | several | - | - | -
docosanoyl-CoA transport, lipid particle-cytoplasm (reversible) | docosanoyl-CoA [cytoplasm] => docosanoyl-CoA [lipid particle] | several | - | - | -
tetracosanoyl-CoA transport, lipid particle-cytoplasm | tetracosanoyl-CoA [lipid particle] => tetracosanoyl-CoA [cytoplasm] | several | - | - | -
tetracosanoyl-CoA transport, lipid particle-cytoplasm (reversible) | tetracosanoyl-CoA [cytoplasm] => tetracosanoyl-CoA [lipid particle] | several | - | - | -
hexacosanoyl-CoA transport, lipid particle-cytoplasm | hexacosanoyl-CoA [lipid particle] => hexacosanoyl-CoA [cytoplasm] | several | - | - | -
hexacosanoyl-CoA transport, lipid particle-cytoplasm (reversible) | hexacosanoyl-CoA [cytoplasm] => hexacosanoyl-CoA [lipid particle] | several | - | - | -
linoleoyl-CoA transport, cytoplasm-lipid particle | linoleoyl-CoA [cytoplasm] => linoleoyl-CoA [lipid particle] | several | - | - | -
linoleoyl-CoA transport, cytoplasm-lipid particle (reversible) | linoleoyl-CoA [lipid particle] => linoleoyl-CoA [cytoplasm] | several | - | - | -
octadecenoate (n-C18:1) transport | linoleate [cytoplasm] => linoleate [lipid particle] | several | - | - | -
octadecenoate (n-C18:1) transport (reversible) | linoleate [lipid particle] => linoleate [cytoplasm] | several | - | - | -

Subsystem: Transport, lipid particle